Clostridium acetobutylicum ATCC 824 (ModelSEED/ProjectNotebooks): Amino sugar and nucleotide sugar metabolism
Organism: Clostridium acetobutylicum ATCC 824
13 reactions and 15 genes.
The model file names no subsystems; reactions are grouped by the subsystem or pathway that their identifiers have in BiGG, VMH, KEGG or MetaCyc, so a group may be only a fragment of its pathway.

- H2O + N-Acetyl-D-glucosamine 6-phosphate ⇌ Acetate + D-Glucosamine phosphate in the cytosol. N-Acetyl-D-glucosamine-6-phosphate amidohydrolase (EC 3.5.1.25), encoded by peg_359.
- D-Glucosamine phosphate + H2O → NH3 + D-fructose-6-phosphate in the cytosol. D-Glucosamine-6-phosphate ketol-isomerase(deaminating) (EC 3.5.99.6), encoded by peg_358.
- D-Glucosamine1-phosphate ⇌ D-Glucosamine phosphate in the cytosol. D-Glucosamine 1-phosphate 1,6-phosphomutase (EC 5.4.2.10), encoded by peg_653.
- D-Glucosamine1-phosphate + Acetyl-CoA → N-Acetyl-D-glucosamine1-phosphate + CoA + H+ in the cytosol. Acetyl-CoA:D-glucosamine-1-phosphate N-acetyltransferase (EC 2.3.1.157), encoded by peg_3347.
- N-Acetyl-D-glucosamine1-phosphate + UTP ⇌ UDP-N-acetylglucosamine + PPi in the cytosol. UTP:N-acetyl-alpha-D-glucosamine-1-phosphate uridylyltransferase (EC 2.7.7.23), encoded by peg_3347.
- UDP-N-acetylglucosamine + H2O ⇌ UDP + N-Acetyl-D-mannosamine in the cytosol. UDP-N-acetyl-D-glucosamine 2-epimerase (EC 3.2.1.183, 5.1.3.14), encoded by peg_3006 or peg_3193.
- N-Acetyl-D-mannosamine + ATP ⇌ ADP + N-Acetylmannosamine 6-phosphate in the cytosol. ATP:N-acyl-D-mannosamine 6-phosphotransferase (EC 2.7.1.60), encoded by peg_1249.
- Phosphoenolpyruvate + N-Acetyl-D-mannosamine + H2O → Neu5Ac + Phosphate + H+ in the cytosol. N-Acetylneuraminate pyruvate-lyase (pyruvate-phosphorylating) (EC 2.5.1.56, 4.1.3.19), encoded by peg_2334.
- UDP-N-acetylglucosamine ⇌ UDP-N-acetyl-D-galactosamine in the cytosol. UDP-N-acetyl-D-glucosamine 4-epimerase (EC 5.1.3.2, 5.1.3.7), encoded by peg_1586 or peg_3091 or peg_896.
- UDP-N-acetylglucosamine ⇌ UDP-N-acetyl-D-mannosamine in the cytosol. UDP-N-acetyl-D-glucosamine 2-epimerase (EC 5.1.3.14), encoded by peg_3006 or peg_3193.
- UDP-N-acetylglucosamine + Phosphoenolpyruvate ⇌ UDP-N-acetylglucosamine enolpyruvate + Phosphate + H+ in the cytosol. Phosphoenolpyruvate:UDP-N-acetyl-D-glucosamine (EC 2.5.1.7), encoded by peg_3653 or peg_2994.
- UDP-N-acetylglucosamine enolpyruvate + NADPH + H+ → UDP-MurNAc + NADP in the cytosol. UDP-N-acetylmuramate:NADP+ oxidoreductase (EC 1.1.1.158, 1.3.1.98), encoded by peg_679.
- H2O + Chitobiose ⇌ 2 N-Acetyl-D-glucosamine in the cytosol. Hexosaminidase (EC 3.2.1.52), encoded by peg_353.

Genes: peg_358, peg_359, peg_653, peg_3347, peg_1249, peg_3006, peg_3193, peg_1586, peg_3091, peg_896, peg_3653, peg_2994, peg_2334, peg_353, peg_679